CP061335 (sDiegoMart/coralme): Citric Acid Cycle
Organism: an organism or community that the file does not name
7 reactions and 11 genes.
The model file names no subsystems; reactions are grouped by the subsystem or pathway that their identifiers have in BiGG, VMH, KEGG or MetaCyc, so a group may be only a fragment of its pathway.

1. Fumarase (FUM), EC 4.2.1.2
   H2O + Fumarate <=> L-Malate  (cytosol)
   Genes: G_PA14_53220 or G_PA14_56300 or G_PA14_58030

2. Malate dehydrogenase (ubiquinone 8 as acceptor) (MDH2), EC 1.1.5.4
   L-Malate + Ubiquinone-8 => Oxaloacetate + Ubiquinol-8  (cytosol)
   Genes: G_PA14_19470 or G_PA14_61400

3. Citrate synthase (CS), EC 2.3.3.1, 2.3.3.16, 2.3.3.3
   H2O + Acetyl-CoA + Oxaloacetate => H+ + CoA + Citrate  (cytosol)
   Genes: G_PA14_44070

4. Aconitase (half-reaction A, Citrate hydro-lyase) (ACONTa), EC 4.2.1.3, 4.2.1.99
   Citrate <=> H2O + Cis-Aconitate  (cytosol)
   Genes: G_PA14_41470 or G_PA14_44290

5. Aconitase (half-reaction B, Isocitrate hydro-lyase) (ACONTb), EC 4.2.1.3, 4.2.1.99
   H2O + Cis-Aconitate <=> Isocitrate  (cytosol)
   Genes: G_PA14_41470 or G_PA14_44290

6. Isocitrate dehydrogenase (NADP) (ICDHyr), EC 1.1.1.42
   NADP+ + Isocitrate <=> NADPH + 2-Oxoglutarate + CO2  (cytosol)
   Genes: G_PA14_30180 or G_PA14_30190

7. Oxoglutarate dehydrogenase (dihydrolipoamide S-succinyltransferase) (AKGDb), EC 2.3.1.61
   CoA + S Succinyldihydrolipoamide => Succinyl-CoA + Dihydrolipoamide  (cytosol)
   Genes: G_PA14_44000